KBase model GCF_000012925.1: Streptomycin biosynthesis
Organism: Geobacter metallireducens GS-15
6 reactions and 6 genes.
The model file names no subsystems; reactions are grouped by the subsystem or pathway that their identifiers have in BiGG, VMH, KEGG or MetaCyc, so a group may be only a fragment of its pathway.

1. dTTP:alpha-D-glucose-1-phosphate thymidylyltransferase (rxn01675_c0), EC 2.7.7.24
   Glucose-1-phosphate + TTP ⇌ PPi + dTDPglucose  (cytosol)
   Genes: GMET_RS04625
   KEGG R02328

2. dTDPglucose 4,6-hydro-lyase (rxn01997_c0), EC 4.2.1.46
   dTDPglucose → H2O + dTDP-4-oxo-6-deoxy-D-glucose  (cytosol)
   Genes: GMET_RS12450
   KEGG R06513

3. dTDP-4-dehydro-6-deoxy-D-glucose 3,5-epimerase (rxn02000_c0), EC 5.1.3.13
   dTDP-4-oxo-6-deoxy-D-glucose ⇌ dTDP-4-oxo-L-rhamnose  (cytosol)
   Genes: GMET_RS04630
   KEGG R06514

4. dTDP-6-deoxy-L-mannose:NADP+ 4-oxidoreductase (rxn02003_c0), EC 1.1.1.133
   NADP + dTDP-rhamnose ⇌ NADPH + H+ + dTDP-4-oxo-L-rhamnose  (cytosol)
   Genes: GMET_RS12445
   KEGG R02777

5. 1D-myo-Inositol 3-phosphate phosphohydrolase (rxn00883_c0), EC 3.1.3.25
   H2O + Inositol 3-phosphate → Phosphate + L-Inositol  (cytosol)
   Genes: GMET_RS03500
   KEGG R01187

6. ATP:D-glucose 6-phosphotransferase (rxn00216_c0), EC 2.7.1.1, 2.7.1.2
   ATP + D-Glucose ⇌ ADP + H+ + D-glucose-6-phosphate  (cytosol)
   Genes: GMET_RS08235
   KEGG R00299